One subsystem of AGORA2 Escherichia coli STEC H 1 8, a genome-scale metabolic model of Escherichia coli STEC H 1 8, version 2.01: 14 reactions and 15 genes.

- 5-amino-1-(5-phospho-D-ribosyl)imidazole + Water -> 4-Amino-5-hydroxymethyl-2-methylpyrimidine + glycolaldehyde + 0.5 O2 + hydrogenphosphate in the cytosol. 4-amino-5-hydroxymethyl-2-methylpyrimidine synthetase, encoded by ECSTECH18_RS20045.
- 4-Amino-5-hydroxymethyl-2-methylpyrimidine + ATP -> 4-Amino-2-methyl-5-phosphomethylpyrimidine + ADP + proton in the cytosol. hydroxymethylpyrimidine kinase (ATP) (EC 2.7.1.49), encoded by ECSTECH18_RS17220.
- 4-Amino-2-methyl-5-phosphomethylpyrimidine + ATP -> 2-Methyl-4-amino-5-hydroxymethylpyrimidine diphosphate + ADP in the cytosol. phosphomethylpyrimidine kinase (EC 2.7.4.7), encoded by 754088.3.2649_18.peg.
- 2-Methyl-4-amino-5-hydroxymethylpyrimidine diphosphate + 4-Methyl-5-(2-phosphoethyl)-thiazole + proton -> Diphosphate + Thiamin monophosphate in the cytosol. thiamine-phosphate diphosphorylase (EC 2.5.1.3), encoded by ECSTECH18_RS20050.
- Water + Thiamin monophosphate -> hydrogenphosphate + Thiamin in the cytosol. Thiamin Phosphatase (EC 3.1.3.1, 3.1.3.100, 3.1.3.2), no gene assigned.
- ATP + Thiamin -> ADP + proton + Thiamin monophosphate in the cytosol. thiamine kinase (EC 2.7.1.89), encoded by ECSTECH18_RS02380 or ECSTECH18_RS29100.
- ATP + Thiamin monophosphate -> ADP + Thiamine diphosphate in the cytosol. thiamine-phosphate kinase (EC 2.7.4.16), encoded by ECSTECH18_RS10935.
- 2-Methyl-4-amino-5-hydroxymethylpyrimidine diphosphate + 4-Methyl-5-[2-(phosphonooxy)ethyl]-1,3-thiazole-2-carboxylate + 2 proton <-> Carbon dioxide + Diphosphate + Thiamin monophosphate in the cytosol. Thiamine-phosphate diphosphorylase, encoded by 754088.3.4806_5.peg.
- 5-amino-1-(5-phospho-D-ribosyl)imidazole + Water + Nicotinamide adenine dinucleotide -> 4-Amino-2-methyl-5-phosphomethylpyrimidine + 2 Formate + 3 proton + Nicotinamide adenine dinucleotide - reduced in the cytosol. 4-amino-2-methyl-5-phosphomethylpyrimidine synthetase, no gene assigned.
- 5-amino-1-(5-phospho-D-ribosyl)imidazole + S-Adenosyl-L-methionine -> 4-Amino-2-methyl-5-phosphomethylpyrimidine + carbon monoxide + 5-Deoxyadenosine + Formate + 2 proton + L-methionine in the cytosol. 4-amino-2-methyl-5-phosphomethylpyrimidine synthetase, encoded by 754088.3.4807_16.peg.
- 4-Methyl-5-(2-hydroxyethyl)-thiazole + ATP -> 4-Methyl-5-(2-phosphoethyl)-thiazole + ADP + proton in the cytosol. hydroxyethylthiazole kinase (EC 2.7.1.50), encoded by ECSTECH18_RS17225.
- Adenylyl-[ThiS protein] + S-sulfanylcysteine-[IscS protein] + Nicotinamide adenine dinucleotide phosphate - reduced <-> AMP + HS-[IscS protein] + Nicotinamide adenine dinucleotide phosphate + Thiocarboxy-[ThiS protein] in the cytosol. tRNA uracil 4-sulfurtransferase, encoded by 754088.3.420_21.peg.
- 1-deoxy-D-xylulose 5-phosphate + Iminoglycine + Thiocarboxy-[ThiS protein] <-> 2-[(2R,5Z)-2-Carboxy-4-methylthiazol-5(2H)-ylidene]ethyl phosphate + 2 Water + proton + [ThiS protein] in the cytosol. Thiazole synthase, encoded by 754088.3.4803.peg.
- ATP + L-cysteine + 1-deoxy-D-xylulose 5-phosphate + L-tyrosine -> 4-Hydroxy-benzyl alcohol + 4-Methyl-5-(2-phosphoethyl)-thiazole + L-alanine + AMP + Carbon dioxide + Water + proton + Diphosphate in the cytosol. thiazole phosphate synthesis, encoded by ECSTECH18_RS20060 and unknown genes and ECSTECH18_RS20065 and ECSTECH18_RS20055.

Genes: ECSTECH18_RS20045, 754088.3.4807_16.peg, 754088.3.4803.peg, ECSTECH18_RS17225, ECSTECH18_RS17220, 754088.3.2649_18.peg, 754088.3.420_21.peg, ECSTECH18_RS20060, ECSTECH18_RS20065, ECSTECH18_RS20055, ECSTECH18_RS02380, ECSTECH18_RS29100, ECSTECH18_RS10935, ECSTECH18_RS20050, 754088.3.4806_5.peg

Subsystem: Thiamine metabolism